A KEGG organism pathway
Organism: Enterococcus faecalis DENG1 (Prokaryotes > Bacteria > Bacilli > Enterococcus)
Projected from a reference pathway through KEGG orthologs, so not all of it need apply to this organism.

## Reaction sequence 1 (genes listed for only part of it)
1. GTP => Formamidopyrimidine nucleoside triphosphate. GTP + H2O <=> Formamidopyrimidine nucleoside triphosphate (R00428, EC 3.5.4.16). Catalysed by GTP cyclohydrolase IA: folE (DENG_03155).
2. Formamidopyrimidine nucleoside triphosphate => 2,5-Diaminopyrimidine nucleoside triphosphate. Formamidopyrimidine nucleoside triphosphate + H2O <=> 2,5-Diaminopyrimidine nucleoside triphosphate + Formate (R05046, EC 3.5.4.16). Catalysed by GTP cyclohydrolase IA: folE.
3. 2,5-Diaminopyrimidine nucleoside triphosphate <=> 2,5-Diamino-6-(5'-triphosphoryl-3',4'-trihydroxy-2'-oxopentyl)-amino-4-oxopyrimidine (R05048, EC 3.5.4.16). Catalysed by GTP cyclohydrolase IA: folE.
4. 2,5-Diamino-6-(5'-triphosphoryl-3',4'-trihydroxy-2'-oxopentyl)-amino-4-oxopyrimidine => 7,8-Dihydroneopterin 3'-triphosphate. 7,8-Dihydroneopterin 3'-triphosphate + H2O <=> 2,5-Diamino-6-(5'-triphosphoryl-3',4'-trihydroxy-2'-oxopentyl)-amino-4-oxopyrimidine (R04639, EC 3.5.4.16). Catalysed by GTP cyclohydrolase IA: folE.
5. 7,8-Dihydroneopterin 3'-triphosphate => Dihydroneopterin phosphate. Reaction R04638. No gene is listed for this step.
6. Dihydroneopterin phosphate => 7,8-Dihydroneopterin. Reaction R04621. No gene is listed for this step.
* Alternative to steps 5-6: 7,8-Dihydroneopterin 3'-triphosphate => 7,8-Dihydroneopterin. 7,8-Dihydroneopterin 3'-triphosphate + 3 H2O <=> 7,8-Dihydroneopterin + 3 Orthophosphate (R04620, EC 3.1.3.1). Catalysed by alkaline phosphatase: phoA (DENG_02859).
7. 7,8-Dihydroneopterin => 6-(Hydroxymethyl)-7,8-dihydropterin. 7,8-Dihydroneopterin <=> Glycolaldehyde + 6-(Hydroxymethyl)-7,8-dihydropterin (R03504, EC 4.1.2.25). Catalysed by 7,8-dihydroneopterin aldolase/epimerase/oxygenase: folB (DENG_03157).
8. 6-(Hydroxymethyl)-7,8-dihydropterin => 6-Hydroxymethyl-7,8-dihydropterin diphosphate. ATP + 6-(Hydroxymethyl)-7,8-dihydropterin <=> AMP + 6-Hydroxymethyl-7,8-dihydropterin diphosphate (R03503, EC 2.7.6.3). Catalysed by 2-amino-4-hydroxy-6-hydroxymethyldihydropteridine diphosphokinase: folK (DENG_03156).
9. From the product of step 7: 6-(Hydroxymethyl)-7,8-dihydropterin => Dihydropteroate. 6-(Hydroxymethyl)-7,8-dihydropterin + 4-Aminobenzoate <=> Dihydropteroate + H2O (R03066, EC 2.5.1.15). Catalysed by dihydropteroate synthase: folP (DENG_03153).
10. From the product of step 8: 6-Hydroxymethyl-7,8-dihydropterin diphosphate => Dihydropteroate. 6-Hydroxymethyl-7,8-dihydropterin diphosphate + 4-Aminobenzoate <=> Diphosphate + Dihydropteroate (R03067, EC 2.5.1.15). Catalysed by dihydropteroate synthase: folP.
11. Dihydropteroate => Dihydrofolate. ATP + Dihydropteroate + L-Glutamate <=> ADP + Orthophosphate + Dihydrofolate (R02237, EC 6.3.2.12, 6.3.2.17). Catalysed by dihydrofolate synthase / folylpolyglutamate synthase: folC (DENG_02830).
12. Dihydrofolate <=> Tetrahydrofolate. Tetrahydrofolate + NAD+ <=> Dihydrofolate + NADH + H+ (R00936, EC 1.5.1.3). Catalysed by dihydrofolate reductase: folA (DENG_01744). Alternatively: Tetrahydrofolate + NADP+ <=> Dihydrofolate + NADPH + H+ (R00939, EC 1.5.1.3). Catalysed by dihydrofolate reductase: folA.

## Reaction sequence 2 (genes listed for only part of it)
1. GTP => (8S)-3',8-Cyclo-7,8-dihydroguanosine 5'-triphosphate. GTP + S-Adenosyl-L-methionine + Reduced acceptor <=> (8S)-3',8-Cyclo-7,8-dihydroguanosine 5'-triphosphate + 5'-Deoxyadenosine + L-Methionine + Acceptor (R09394, EC 4.1.99.22). Catalysed by GTP 3',8-cyclase: mocs1 (DENG_01555).
2. (8S)-3',8-Cyclo-7,8-dihydroguanosine 5'-triphosphate => Precursor Z. (8S)-3',8-Cyclo-7,8-dihydroguanosine 5'-triphosphate + H2O <=> Precursor Z + Diphosphate (R11372, EC 4.6.1.17). Catalysed by cyclic pyranopterin monophosphate synthase: moaC (DENG_01554).
3. Precursor Z => Molybdopterin. Reaction R09395. No gene is listed for this step.
4. Molybdopterin => Adenylated molybdopterin. ATP + Molybdopterin <=> Diphosphate + Adenylated molybdopterin (R09726, EC 2.7.7.75). Catalysed by molybdopterin adenylyltransferase: DENG_01557.
5. Adenylated molybdopterin => Molybdoenzyme molybdenum cofactor. Adenylated molybdopterin + Molybdate <=> Molybdoenzyme molybdenum cofactor + AMP + H2O (R09735, EC 2.10.1.1). Catalysed by molybdopterin molybdotransferase: moeA (DENG_01553).

## Further reactions
* 7,8-Dihydroneopterin => 7,8-Dihydroxanthopterin. 7,8-Dihydroneopterin + Oxygen <=> 7,8-Dihydroxanthopterin + Formate + Glycolaldehyde (R11037, EC 1.13.11.81). Catalysed by 7,8-dihydroneopterin aldolase/epimerase/oxygenase: folB.
* 7,8-Dihydroneopterin <=> 7,8-Dihydromonapterin (R11073, EC 5.1.99.8). Catalysed by 7,8-dihydroneopterin aldolase/epimerase/oxygenase: folB.
* Dihydrofolate <=> Folate. Dihydrofolate + NAD+ <=> Folate + NADH + H+ (R02235, EC 1.5.1.3). Catalysed by dihydrofolate reductase: folA.
* Folate => Tetrahydrofolate. Tetrahydrofolate + 2 NAD+ <=> Folate + 2 NADH + 2 H+ (R00937, EC 1.5.1.3). Catalysed by dihydrofolate reductase: folA.
* Tetrahydrofolate <=> THF-L-glutamate. ATP + Tetrahydrofolate + L-Glutamate <=> ADP + Orthophosphate + THF-L-glutamate (R00942, EC 6.3.2.17). Catalysed by dihydrofolate synthase / folylpolyglutamate synthase: folC.
* Folate => Tetrahydrofolate. Tetrahydrofolate + 2 NADP+ <=> Folate + 2 NADPH + 2 H+ (R00940, EC 1.5.1.3). Catalysed by dihydrofolate reductase: folA.
* Dihydrofolate <=> Folate. Dihydrofolate + NADP+ <=> Folate + NADPH + H+ (R02236, EC 1.5.1.3). Catalysed by dihydrofolate reductase: folA.
* 7,8-Dihydrobiopterin => Tetrahydrobiopterin. Tetrahydrobiopterin + NADP+ <=> 7,8-Dihydrobiopterin + NADPH + H+ (R11765, EC 1.5.1.3). Catalysed by dihydrofolate reductase: folA.
* Molybdoenzyme molybdenum cofactor => Guanylyl molybdenum cofactor. Molybdoenzyme molybdenum cofactor + GTP <=> Guanylyl molybdenum cofactor + Diphosphate (R11581, EC 2.7.7.77). Catalysed by molybdenum cofactor guanylyltransferase: mobA (DENG_01547).
* Molybdoenzyme molybdenum cofactor => Cytidylyl molybdenum cofactor. Molybdoenzyme molybdenum cofactor + CTP <=> Cytidylyl molybdenum cofactor + Diphosphate (R11582, EC 2.7.7.76). Catalysed by molybdenum cofactor cytidylyltransferase: mocA (DENG_02506).
* THF-polyglutamate <=> THF-polyglutamate. ATP + THF-polyglutamate(n) + L-Glutamate <=> ADP + Orthophosphate + THF-polyglutamate(n+1) (R04241, EC 6.3.2.17). Catalysed by dihydrofolate synthase / folylpolyglutamate synthase: folC.

## Compounds on the reference map, across all species
GTP; Tetrahydrofolate; 5-Phospho-alpha-D-ribose 1-diphosphate; 4-Hydroxybenzoate; Chorismate; Glycolaldehyde; Dihydrobiopterin; Tetrahydrobiopterin; Dihydrofolate; Folate; 4-Aminobenzoate; Sepiapterin; Dihydropteroate; 5,6,7,8-Tetrahydromethanopterin; 6-(Hydroxymethyl)-7,8-dihydropterin; 2,5-Diamino-6-(5-phospho-D-ribosylamino)pyrimidin-4(3H)-one; Pyrimidodiazepine; 7,8-Dihydrobiopterin; THF-polyglutamate; 6-Pyruvoyltetrahydropterin; 6-Lactoyl-5,6,7,8-tetrahydropterin; 6-Hydroxymethyl-7,8-dihydropterin diphosphate; 7,8-Dihydroneopterin; 7,8-Dihydroneopterin 3'-triphosphate; Formamidopyrimidine nucleoside triphosphate; 2,5-Diaminopyrimidine nucleoside triphosphate; Molybdopterin; Dihydroneopterin phosphate; Neopterin; 7,8-Dihydromethanopterin; 2,5-Diamino-6-(5'-triphosphoryl-3',4'-trihydroxy-2'-oxopentyl)-amino-4-oxopyrimidine; Biopterin; THF-L-glutamate; 4-Amino-4-deoxychorismate; 4a-Hydroxytetrahydrobiopterin; 7-Cyano-7-carbaguanine; 7-Aminomethyl-7-carbaguanine; Molybdoenzyme molybdenum cofactor; Precursor Z; Tetrahydrosarcinapterin; Adenylated molybdopterin; Guanylyl molybdenum cofactor; 6-Carboxy-5,6,7,8-tetrahydropterin; 7-Carboxy-7-carbaguanine; L-threo-Tetrahydrobiopterin; 4-(beta-D-Ribofuranosyl)aniline 5'-phosphate; N-[(7,8-Dihydropterin-6-yl)methyl]-4-(beta-D-ribofuranosyl)aniline 5'-phosphate; 7,8-Dihydroneopterin 2'-phosphate; 7,8-Dihydroneopterin 2',3'-cyclic phosphate; 5,6,7,8-Tetrahydromonapterin; 7,8-Dihydromonapterin; 7,8-Dihydroxanthopterin; 7,8-Dihydromonapterin 3'-triphosphate; 4-(beta-D-Ribofuranosyl)phenol 5'-phosphate; (8S)-3',8-Cyclo-7,8-dihydroguanosine 5'-triphosphate; Cytidylyl molybdenum cofactor; Thio-molybdenum cofactor; 6-(1'-Hydroxy-2'-oxopropyl)-tetrahydropterin

This pathway is Folate biosynthesis - Enterococcus faecalis DENG1.
KEGG pathway efn00790
Class: Metabolism > Metabolism of cofactors and vitamins

## Modules complete in this genome
* Tetrahydrofolate biosynthesis, GTP => THF (M00126)

## Related pathways
* Purine metabolism; Benzoate degradation; Phenylalanine, tyrosine and tryptophan biosynthesis; One carbon pool by folate; Methane metabolism
